One subsystem of AGORA2 Corynebacterium variabile Mu292, a genome-scale metabolic model of Corynebacterium variabile Mu292, version 2.01: 7 reactions and 9 genes.

1. Sulfite reductase (ferredoxin), EC 1.8.7.1
   3 Oxidized ferredoxin + 3 H2O + Hydrogen sulfide <=> 3 Reduced ferredoxin + 2 H+ + Sulfite  (cytosol)
   Genes: CVAR292_RS10540

2. sulfite reductase (NADPH2), EC 1.8.2.2
   3 H2O + Hydrogen sulfide + 3 NADP+ <=> 5 H+ + 3 NADPH + Sulfite  (cytosol)
   Genes: CVAR292_RS09170 and unknown gene

3. Sulfate adenyltransferase, EC 2.7.7.4
   ATP + GTP + H2O + sulfate => 5-adenylyl sulfate(2-) + GDP + phosphate + Diphosphate  (cytosol)
   Genes: CVAR292_RS10565 and CVAR292_RS10570

4. Taurine dioxygenase, EC 1.14.11.17
   2-Oxoglutarate + O2 + Taurine => Aminoacetaldehyde + CO2 + H+ + Sulfite + Succinate  (cytosol)
   Genes: CVAR292_RS05340

5. FMN-dependent monooxygenase taurine
   Reduced FMN + O2 + Taurine => Aminoacetaldehyde + FMN + H2O + H+ + Sulfite  (cytosol)
   Genes: CVAR292_RS05445

6. AMP,sulfite:thioredoxin-disulfide oxidoreductase(adenosine-5-phosphosulfate-forming), EC 1.8.4.10
   H2O + Phosphoadenosine phosphosulfate + Reduced thioredoxin => AMP + 2 H+ + phosphate + Sulfite + Oxidized thioredoxin  (cytosol)
   Genes: CVAR292_RS10560 and CVAR292_RS10560

7. Thioredoxin reductase (EC 1.8.1.9)
   H+ + NADPH + Oxidized thioredoxin <=> NADP+ + Reduced thioredoxin  (cytosol)
   Genes: CVAR292_RS02045 or CVAR292_RS05535

Genes: CVAR292_RS10540, CVAR292_RS10560, CVAR292_RS10565, CVAR292_RS10570, CVAR292_RS09170, CVAR292_RS05340, CVAR292_RS05445, CVAR292_RS02045, CVAR292_RS05535

Subsystem: Sulfur metabolism